Mycolic acid biosynthesis - Streptococcus agalactiae 2-22 (serotype Ib)
KEGG pathway sagl00074
Organism: Streptococcus agalactiae 2-22 (serotype Ib) (Prokaryotes > Bacteria > Bacilli > Streptococcus)
The steps and any description are KEGG's general ones. This genome's genes are matched to them by orthology.
Class: Metabolism > Lipid metabolism

Mycolic acids are alpha-alkyl, beta-hydroxy long-chain fatty acids, which are essential components of the cell walls of mycobacteria and related bacteria such as Nocardia and Rhodococcus. The structures of mycolic acids are composed of a meromycolic chain and an alpha-branch. Functional groups and carbon chain lengths vary depending on the genus, species and strain levels of bacteria. Corynebacteria also synthesize mycolic acids, called corynomycolic acids, which are shorter and less modified than mycobacterial mycolic acids. In mycobacteria, the biosynthetic pathway starts with de novo synthesis and elongation of fatty acids by FAS I and FAS II, respectively. FAS II products undergo further elongation, desaturation and modification to produce meromycolic acids, while carboxylation of very-long-chain acyl-CoA further elongated by FAS I yields carboxyacyl-CoA (alpha-branch). Mycolic beta-ketoester formed by condensation of the activated meromycolic chain and the carboxylated acyl chain, upon reduction, leads to the mature mycolate, TMM (trehalose monomycolate). Mycolyltransferase (Ag85) then catalyzes the transfer of a mycolate from TMM to the cell wall arabinogalactan and to other TMMs to form mAGP and TDM (trehalose dimycolate), respectively.

## Reactions
  Malonyl-CoA + Acyl-carrier protein => Malonyl-[acyl-carrier protein]. Malonyl-CoA + Acyl-carrier protein <=> CoA + Malonyl-[acyl-carrier protein] (R01626, EC 2.3.1.39). Catalysed by [acyl-carrier-protein] S-malonyltransferase: fabD (GBS222_0103).
  Apo-[acyl-carrier protein] => Acyl-carrier protein. CoA + Apo-[acyl-carrier protein] <=> Adenosine 3',5'-bisphosphate + Acyl-carrier protein (R01625, EC 2.7.8.7). Catalysed by holo-[acyl-carrier protein] synthase: acpS (GBS222_1411).

## Other genes on the map
  acpP (GBS222_0101): acyl carrier protein [K02078]
  GBS222_0173: acyl carrier protein [K02078]
